AGORA2 Escherichia coli O157 H7 str G5101: Glutathione metabolism
Organism: Escherichia coli O157 H7 str G5101
8 reactions and 14 genes.

- L-3-Cyanoalanine + L-glutamate + proton <=> gamma-Glutamyl-beta-cyanoalanine + Water in the cytosol. (5-Glutamyl)-peptide:amino-acid 5-glutamyltransferase (EC 2.3.2.2), encoded by ECO5101_RS12770.
- L-3-Cyanoalanine + L-glutamate + 2 proton => gamma-Glutamyl-3-aminopropiononitrile + Carbon dioxide + Water in the cytosol. (5-Glutamyl)-peptide:amino-acid 5-glutamyltransferase (EC 2.3.2.2), encoded by ECO5101_RS12770.
- L-cysteinylglycine + Water => L-cysteine + Glycine in the cytosol. Alanyl Aminopeptidase (Cys-Gly) (EC 3.4.11.1, 3.4.11.2, 3.4.11.23, 3.4.13.-, 3.4.13.18), encoded by ECO5101_RS13690 or ECO5101_RS08280 or ECO5101_RS18415 or ECO5101_RS03645 or ECO5101_RS05740 or (ECO5101_RS04190 or ECO5101_RS04195) or ECO5101_RS17760 or (ECO5101_RS04190 or ECO5101_RS04195 or ECO5101_RS08075).
- ATP + L-cysteine + L-glutamate => ADP + gamma-L-Glutamyl-L-cysteine + proton + hydrogenphosphate in the cytosol. Gamma-Glutamylcysteine Synthetase (EC 6.3.2.2), encoded by ECO5101_RS16760.
- ATP + gamma-L-Glutamyl-L-cysteine + Glycine => ADP + Reduced glutathione + proton + hydrogenphosphate in the cytosol. Glutathione Synthetase (EC 6.3.2.3), encoded by ECO5101_RS15485.
- 2 Reduced glutathione + Hydrogen peroxide => Oxidized glutathione + 2 Water in the cytosol. Glutathione Peroxidase (EC 1.11.1.9), encoded by ECO5101_RS22015.
- 2 Reduced glutathione + Nicotinamide adenine dinucleotide phosphate <=> Oxidized glutathione + proton + Nicotinamide adenine dinucleotide phosphate - reduced in the cytosol. glutathione disulfide reductase (EC 1.8.1.7), encoded by ECO5101_RS12375.
- L-cysteinylglycine + L-glutamate => Reduced glutathione + Water in the cytosol. Gamma-glutamyltransferase (EC 2.3.2.2), encoded by ECO5101_RS12770.